Fructose and mannose metabolism in Clostridium sporosphaeroides DSM 1294
Subsystem of AGORA 1.03 Clostridium sporosphaeroides DSM 1294, a genome-scale metabolic model of Clostridium sporosphaeroides DSM 1294. It holds 7 reactions and 10 genes.

1. D-Fructose 1-Phosphate D-Glyceraldehyde-3-Phosphate-Lyase, EC 4.1.2.13
   D-Fructose 1-phosphate <=> Dihydroxyacetone phosphate + D-Glyceraldehyde  (cytosol)
   Genes: g.29574.CDS.1244

2. Triokinase, EC 2.7.1.28
   ATP + D-Glyceraldehyde => ADP + Glyceraldehyde 3-phosphate + H+  (cytosol)
   Genes: g.29574.CDS.2242 or g.29574.CDS.3125

3. Mannose-1-Phosphate Guanylyltransferase (GDP), EC 2.7.7.22
   GDP + H+ + D-Mannose 1-phosphate => GDP-alpha-D-mannose(2-) + phosphate  (cytosol)
   Genes: g.29574.CDS.65 or g.29574.CDS.65

4. Phosphomannomutase, EC 5.4.2.8
   D-Mannose 1-phosphate <=> D-Mannose 6-phosphate  (cytosol)
   Genes: g.29574.CDS.765 or g.29574.CDS.2951

5. Mannose-6-Phosphate Isomerase, EC 5.3.1.8
   D-Mannose 6-phosphate <=> D-Fructose 6-phosphate  (cytosol)
   Genes: g.29574.CDS.221 or g.29574.CDS.3049

6. xylose isomerase, EC 5.3.1.5
   D-glucose <=> D-Fructose  (cytosol)
   Genes: g.29574.CDS.2013

7. Hexokinase (D-Fructose:ATP), EC 2.7.1.1, 2.7.1.4
   ATP + D-Fructose => ADP + D-Fructose 6-phosphate + H+  (cytosol)
   Genes: g.29574.CDS.1323